De Novo Triacylglycerol Biosynthesis TG(24:0/22:6(4Z,7Z,10Z,13Z,16Z,19Z)/20:5(5Z,8Z,11Z,14Z,17Z)) (SMP0020636, PW021511)

Organism: Homo sapiens
Category: Metabolic

Description:
A triglyceride (TG, triacylglycerol, TAG, or triacylglyceride) is an ester derived from glycerol and three fatty acids. Triglycerides are the main constituents of body fat in humans and other animals, as well as vegetable fat. They are also present in the blood to enable the bidirectional transference of adipose fat and blood glucose from the liver, and are a major component of human skin oils. (Wikipedia) De novo biosynthesis of triglycerides is also known as the phosphatidic acid pathway, and it is mainly associated with the liver and adipose tissue. All membrane-localized enzymes are coloured dark green in the image. First, dihydroxyacetone phosphate (or glycerone phosphate) from glycolysis is used by the cytosolic enzyme glycerol-3-phosphate dehydrogenase [NAD(+)] to synthesize sn-glycerol 3-phosphate. Second, the mitochondrial outer membrane enzyme glycerol-3-phosphate acyltransferase esterifies an acyl-group to the sn-1 position of sn-glycerol 3-phosphate to form 1-acyl-sn-glycerol 3-phosphate (lysophosphatidic acid or LPA). The next three steps are localized to the endoplasmic reticulum membrane. The enzyme 1-acyl-sn-glycerol-3-phosphate acyltransferase converts LPA into phosphatidic acid (1,2-diacyl-sn-glycerol 3-phosphate) by esterifying an acyl-group to the sn-2 position of the glycerol backbone. Next, magnesium-dependent phosphatidate phosphatase catalyzes the conversion of phosphatidic acid into diacylglycerol. Last, the enzyme diacylglycerol O-acyltransferase synthesizes triacylglycerol from diacylglycerol and a fatty acyl-CoA.

Reactions:
1. NADH + Dihydroxyacetone phosphate + Hydrogen Ion => NAD + Glycerol 3-phosphate; enzyme: Glycerol-3-phosphate dehydrogenase [NAD(+)], cytoplasmic (GPD1)
2. Tetracosanoyl-CoA + Glycerol 3-phosphate => Coenzyme A + LPA(24:0/0:0); enzyme: Glycerol-3-phosphate acyltransferase 1, mitochondrial (GPAM)
3. Docosahexaenoyl-CoA + LPA(24:0/0:0) => Coenzyme A + PA(24:0/22:6(4Z,7Z,10Z,13Z,16Z,19Z)); enzyme: 1-acyl-sn-glycerol-3-phosphate acyltransferase alpha (AGPAT1)
4. Water + PA(24:0/22:6(4Z,7Z,10Z,13Z,16Z,19Z)) => DG(24:0/22:6(4Z,7Z,10Z,13Z,16Z,19Z)/0:0) + Phosphate; enzyme: Phosphatidate phosphatase LPIN1 (LPIN1)
5. Eicosapentaenoyl-CoA + DG(24:0/22:6(4Z,7Z,10Z,13Z,16Z,19Z)/0:0) => Coenzyme A + TG(24:0/22:6(4Z,7Z,10Z,13Z,16Z,19Z)/20:5(5Z,8Z,11Z,14Z,17Z)); enzyme: Diacylglycerol O-acyltransferase 1 (DGAT1)

Linked pathways:
Glycolysis via Dihydroxyacetone phosphate

Proteins:
Glycerol-3-phosphate acyltransferase 1, mitochondrial (GPAM, Q9HCL2); Glycerol-3-phosphate dehydrogenase [NAD(+)], cytoplasmic (GPD1, P21695); 1-acyl-sn-glycerol-3-phosphate acyltransferase alpha (AGPAT1, Q99943); Diacylglycerol O-acyltransferase 1 (DGAT1, O75907); Phosphatidate phosphatase LPIN1 (LPIN1, Q14693)

Metabolites:
Coenzyme A; DG(24:0/22:6(4Z,7Z,10Z,13Z,16Z,19Z)/0:0); Dihydroxyacetone phosphate; Docosahexaenoyl-CoA; Eicosapentaenoyl-CoA; Glycerol 3-phosphate; Hydrogen Ion; LPA(24:0/0:0); NAD; NADH; PA(24:0/22:6(4Z,7Z,10Z,13Z,16Z,19Z)); Phosphate; TG(24:0/22:6(4Z,7Z,10Z,13Z,16Z,19Z)/20:5(5Z,8Z,11Z,14Z,17Z)); Tetracosanoyl-CoA; Water

References:
PMID 18238778, PMID 21873652, PMID 16214399, PMID 8944226, PMID 24549054, PMID 7772607, PMID 14702039, PMID 17974005